MegaModel for ASV02112;seqs=3053;samples=100 from 1 members (ModelSEED/MicrobiomeNotebooks): Lipopolysaccharide Biosynthesis / Recycling
Organism: an organism or community that the file does not name
27 reactions and 9 genes.
The model file names no subsystems; reactions are grouped by the subsystem or pathway that their identifiers have in BiGG, VMH, KEGG or MetaCyc, so a group may be only a fragment of its pathway.

reaction | equation | compartment | EC | gene rule | PMID
EDTXS1: Endotoxin Synthesis (lauroyl transferase) | Dodecanoyl-ACP (n-C12:0ACP) + KDO(2)-lipid IV(A) → KDO(2)-lipid IV(A) with laurate + acyl carrier protein | cytosol | 2.3.1.- | BLU78_RS00070 | -
UAGAAT: UDP-N-acetylglucosamine acyltransferase | (R)-3-Hydroxytetradecanoyl-[acyl-carrier protein] + UDP-N-acetyl-alpha-D-glucosamine(2-) ⇌ UDP-3-O-(3-hydroxytetradecanoyl)-N-acetylglucosamine + acyl carrier protein | cytosol | 2.3.1.129 | BLU78_RS12975 | -
UHGADA: UDP-3-O-acetylglucosamine deacetylase | H2O + UDP-3-O-(3-hydroxytetradecanoyl)-N-acetylglucosamine → Acetate + UDP-3-O-(3-hydroxytetradecanoyl)-D-glucosamine | cytosol | 3.5.1.108 | - | -
U23GAAT: UDP-3-O-(3-hydroxymyristoyl)glucosamine acyltransferase | UDP-3-O-(3-hydroxytetradecanoyl)-D-glucosamine + (R)-3-Hydroxytetradecanoyl-[acyl-carrier protein] → acyl carrier protein + H+ + UDP-2,3-bis(3-hydroxytetradecanoyl)glucosamine | cytosol | 2.3.1.191 | BLU78_RS13190 | -
LPADSS: Lipid A disaccaride synthase | 2,3-Bis(3-hydroxytetradecanoyl)-beta-D-glucosaminyl 1-phosphate + UDP-2,3-bis(3-hydroxytetradecanoyl)glucosamine → Lipid A Disaccharide + H+ + UDP | cytosol | 2.4.1.182 | BLU78_RS06600 | -
TDSK: Tetraacyldisaccharide 4kinase | ATP + Lipid A Disaccharide → ADP + H+ + 2,3,23-Tetrakis(beta-hydroxymyristoyl)-D-glucosaminyl-1,6-beta-D-glucosamine 1,4-bisphosphate | cytosol | 2.7.1.130 | BLU78_RS03415 | -
MOAT: 3-deoxy-D-manno-octulosonic acid transferase | 2,3,23-Tetrakis(beta-hydroxymyristoyl)-D-glucosaminyl-1,6-beta-D-glucosamine 1,4-bisphosphate + CMP-3-deoxy-D-manno-octulosonate → CMP + H+ + KDO-lipid IV(A) | cytosol | 2.4.99.12 | BLU78_RS11705 | -
USHD: UDP-sugar hydrolase | H2O + UDP-2,3-bis(3-hydroxytetradecanoyl)glucosamine → 2 H+ + 2,3-Bis(3-hydroxytetradecanoyl)-beta-D-glucosaminyl 1-phosphate + UMP | cytosol | 3.6.1.45 | BLU78_RS10130 | -
EDTXS2: Endotoxin Synthesis (myristoyl transferase) | KDO(2)-lipid IV(A) with laurate + Myristoyl-ACP (n-C14:0ACP) → KDO(2)-lipid (A) + acyl carrier protein | cytosol | 2.3.1.- | - | -
HEPT1: heptosyltransferase I (LPS core synthesis) | ADP-L-glycero-D-manno-heptose + KDO(2)-lipid (A) → heptosyl-kdo2-lipidA + ADP + H+ | cytosol | 2.4.1.- | - | -
HEPT2: heptosyltransferase II (LPS core synthesis) | ADP-L-glycero-D-manno-heptose + heptosyl-kdo2-lipidA → ADP + H+ + heptosyl-heptosyl-kdo2-lipidA | cytosol | 2.4.1.- | - | -
HEPK1: LPS heptose kinase I (LPS core synthesis) | heptosyl-heptosyl-kdo2-lipidA + ATP → phospho-heptosyl-heptosyl-kdo2-lipidA + ADP + H+ | cytosol | 2.7.1.166 | - | -
HEPT3: heptosyltransferase III (LPS core synthesis) | ADP-L-glycero-D-manno-heptose + phospho-heptosyl-heptosyl-kdo2-lipidA → ADP + H+ + heptosyl-phospho-heptosyl-heptosyl-kdo2-lipidA | cytosol | 2.4.1.- | - | -
HEPK2: LPS heptose kinase II (LPS core synthesis) | heptosyl-phospho-heptosyl-heptosyl-kdo2-lipidA + ATP → phospho-heptosyl-phospho-heptosyl-heptosyl-kdo2-lipidA + ADP + H+ | cytosol | 2.7.1.167 | - | -
MOAT3C: 3-deoxy-D-manno-octulosonic acid transferase III (LPS core biosynthesis) | CMP-3-deoxy-D-manno-octulosonate + phospho-heptosyl-phospho-heptosyl-heptosyl-kdo2-lipidA → kdo-phospho-heptosyl-phospho-heptosyl-heptosyl-kdo2-lipidA + CMP + H+ | cytosol | 2.4.99.12 | - | -
RHAT1: rhamnosyltransferase I (LPS core biosynthesis) | dTDP-L-rhamnose + kdo-phospho-heptosyl-phospho-heptosyl-heptosyl-kdo2-lipidA → dTDP + H+ + inner core oligosaccharide lipid A (E coli) | cytosol | 2.4.1.- | - | -
GLCTR1: glucosyltransferase I (LPS core synthesis) | inner core oligosaccharide lipid A (E coli) + UDPglucose → glucosyl-inner core oligosaccharide lipid A + H+ + UDP | cytosol | 2.4.1.- | - | -
GALT1: galactosyltransferase I (LPS core synthesis) | glucosyl-inner core oligosaccharide lipid A + UDPglucose → galactosyl-glucosyl-inner core oligosaccharide lipid A + H+ + UDP | cytosol | 2.4.1.- | - | -
GLCTR2: glucosyltransferase II (LPS core synthesis) | galactosyl-glucosyl-inner core oligosaccharide lipid A + UDPglucose → glucosyl-galactosyl-glucosyl-inner core oligosaccharide lipid A + H+ + UDP | cytosol | 2.4.1.- | - | -
GLCTR3: glucosyltransferase III (LPS core synthesis) | glucosyl-galactosyl-glucosyl-inner core oligosaccharide lipid A + UDPglucose → glucosyl-glucosyl-galactosyl-glucosyl-inner core oligosaccharide lipid A + H+ + UDP | cytosol | 2.4.1.- | - | -
HEPT4: heptosyltransferase IV (LPS core synthesis) | ADP-L-glycero-D-manno-heptose + glucosyl-glucosyl-galactosyl-glucosyl-inner core oligosaccharide lipid A → core oligosaccharide lipid A + ADP + H+ | cytosol | 2.4.1.56 | - | -
GMHEPK: D-glycero-D-manno-heptose 7-phosphate kinase | D-Glycero-D-manno-heptose 7-phosphate + ATP → D-Glycero-D-manno-heptose 1,7-bisphosphate + ADP + H+ | cytosol | 2.7.1.167, 2.7.7.70 | - | -
GMHEPPA: D-glycero-D-manno-heptose 1,7-bisphosphate phosphatase | D-Glycero-D-manno-heptose 1,7-bisphosphate + H2O → D-Glycero-D-manno-heptose 1-phosphate + phosphate | cytosol | 3.1.3.82, 3.1.3.83 | - | -
GMHEPAT: D-glycero-D-manno-hepose 1-phosphate adenyltransferase | D-Glycero-D-manno-heptose 1-phosphate + ATP + H+ → ADP-D-glycero-D-manno-heptose + Diphosphate | cytosol | 2.7.1.167, 2.7.7.70 | - | -
AGMHE: ADP-D-glycero-D-manno-heptose epimerase | ADP-D-glycero-D-manno-heptose → ADP-L-glycero-D-manno-heptose | cytosol | 5.1.3.20 | - | -
KDOPP: 3-deoxy-manno-octulosonate-8-phosphatase | 3-Deoxy-D-manno-octulosonate 8-phosphate + H2O → 3-Deoxy-D-manno-2-octulosonate + phosphate | cytosol | 3.1.3.45 | BLU78_RS05710 | -
KDOCT2: 3-deoxy-manno-octulosonate cytidylyltransferase | 3-Deoxy-D-manno-2-octulosonate + CTP → CMP-3-deoxy-D-manno-octulosonate + Diphosphate | cytosol | 2.7.7.38 | BLU78_RS03715 | -

Genes: BLU78_RS00070, BLU78_RS03715, BLU78_RS05710, BLU78_RS06600, BLU78_RS11705, BLU78_RS03415, BLU78_RS13190, BLU78_RS12975, BLU78_RS10130